C5-Branched dibasic acid metabolism in Polynucleobacter necessarius subsp. asymbioticus (strain DSM 18221 / CIP 109841 / QLW-P1DMWA-1)
Subsystem of Path2Models BMID000000140224, a genome-scale metabolic model of Polynucleobacter necessarius subsp. asymbioticus (strain DSM 18221 / CIP 109841 / QLW-P1DMWA-1). It holds 5 reactions and 7 genes.
The model assigns no subsystems; reactions are grouped by the KEGG pathway of their KEGG reaction, so a group may be only a fragment of its pathway. Arrows are two-way because the pipeline did not curate directions.

- H2O + citraconate(2-) ⇌ D-erythro-3-methylmalate(2-) in the intracellular. R03898 (EC 4.2.1.35), encoded by leuC or leuD.
- NADH(2-) + CO(2) + 2-oxobutanoate ⇌ D-erythro-3-methylmalate(2-) + NAD(+) in the intracellular. (2R,3S)-3-methylmalate:NAD+ oxidoreductase (EC 1.1.1.85, 1.1.1.n5), encoded by leuB.
- H2O + citraconate(2-) ⇌ D-citramalate(2-) in the intracellular. (R)-2-Methylmalate hydro-lyase (EC 4.2.1.35), encoded by leuC or leuD.
- H(+) + 2 pyruvate ⇌ CO(2) + 2-acetyllactate in the intracellular. pyruvate:pyruvate acetaldehydetransferase (decarboxylating) (EC 2.2.1.6, 4.1.3.18), encoded by ilvN or PNUC_RS05550.
- CoA + itaconate(2-) + ATP ⇌ itaconyl-CoA(5-) + ADP + phosphate in the intracellular. Itaconate:CoA ligase (ADP-forming) (EC 6.2.1.5), encoded by sucD or sucC.